Path2Models BMID000000140794: Propanoate metabolism
Organism: Thermotoga naphthophila (strain ATCC BAA-489 / DSM 13996 / JCM 10882 / RKU-10)
5 reactions and 9 genes.
The model assigns no subsystems; reactions are grouped by the KEGG pathway of their KEGG reaction, so a group may be only a fragment of its pathway. Arrows are two-way because the pipeline did not curate directions.

1. glycerone-phosphate phosphate-lyase (methylglyoxal-forming), EC 4.2.3.3
   methylglyoxal + phosphate ⇌ glycerone phosphate  (intracellular)
   Genes: Tnap_1588 or MetaCyc_GC5O_1638_MONOMER

2. ATP:propanoate phosphotransferase, EC 2.7.2.1, 2.7.2.15
   ATP + propionate ⇌ propanoyl phosphate + ADP  (intracellular)
   Genes: Tnap_0904

3. propanoyl-CoA:phosphate propanoyltransferase, EC 2.3.1.8, 2.3.1.n10
   CoA + propanoyl phosphate ⇌ propionyl-CoA(4-) + phosphate  (intracellular)
   Genes: Tnap_0170

4. 2-oxobutanoate:ferredoxin 2-oxidoreductase (CoA-propanoylating), EC 1.2.7.1, 1.2.7.2
   2 H(+) + CO(2) + 2 reduced ferredoxin + propionyl-CoA(4-) ⇌ CoA + 2-oxobutanoate + 2 oxidized ferredoxin  (intracellular)
   Genes: Tnap_0646 or Tnap_0647 or Tnap_0648 or Tnap_0649

5. 2-Hydroxybutyrate:NAD+ oxidoreductase, EC 1.1.1.27
   H(+) + NADH(2-) + 2-oxobutanoate ⇌ 2-hydroxybutyrate + NAD(+)  (intracellular)
   Genes: Tnap_0624